Bekaert2010_dog_inferred_metabolic_network (BioModels MODEL1008120006): Reactions with no subsystem (part 7 of 9)
Organism: Canis lupus familiaris
667 reactions.

488. alpha-1,3-mannosyl-glycoprotein 4-beta-N-acetylglucosaminyltransferase (ISO_114), EC 2.4.1.145
   ((N-acetyl-D-glucosaminyl)2-(alpha-D-mannosyl)2-beta-D-mannosyl-diacetylchitobiosyl)-L-asparagine (protein)_C50H83N4O35X + UDP-N-acetyl-D-glucosamine_C17H25N3O17P2 => UDP_C9H11N2O12P2 + H+_H + ((N-acetyl-D-glucosaminyl)3-(alpha-D-mannosyl)2-beta-D-mannosyl-diacetylchitobiosyl)-L-asparagine (protein)_C58H96N5O40X  (GolgiApparatus)

489. ISO_923, EC 3.2.1.113
   2 (alpha-D-mannosyl)7-beta-D-mannosyl-diacetylchitobiosyl-L-asparagine, isoform B (protein)_C64H107N2O50X + (alpha-D-mannosyl)5-beta-D-mannosyl-diacetylchitobiosyl-L-asparagine (protein)_C52H87N2O40X + (alpha-D-mannosyl)5-beta-D-mannosyl-diacetylchitobiosyl-L-asparagine (protein)_C52H87N2O40X + (alpha-D-mannosyl)7-beta-D-mannosyl-diacetylchitobiosyl-L-asparagine, isoform C (protein)_C64H107N2O50X + 13 H2O_H2O + (alpha-D-mannosyl)6-beta-D-mannosyl-diacetylchitobiosyl-L-asparagine (protein)_C58H97N2O45X + (alpha-D-mannosyl)6-beta-D-mannosyl-diacetylchitobiosyl-L-asparagine (protein)_C58H97N2O45X + (alpha-D-mannosyl)7-beta-D-mannosyl-diacetylchitobiosyl-L-asparagine, isoform A (protein)_C64H107N2O50X + 2 (alpha-D-mannosyl)6-beta-D-mannosyl-diacetylchitobiosyl-L-asparagine (protein)_C58H97N2O45X + 2 (alpha-D-mannosyl)8-beta-D-mannosyl-diacetylchitobiosyl-L-asparagine (protein)_C70H117N2O55X + (alpha-D-mannosyl)5-beta-D-mannosyl-diacetylchitobiosyl-L-asparagine (protein)_C52H87N2O40X => 3 (alpha-D-mannosyl)4-beta-D-mannosyl-diacetylchitobiosyl-L-asparagine (protein)_C46H77N2O35X + (alpha-D-mannosyl)5-beta-D-mannosyl-diacetylchitobiosyl-L-asparagine (protein)_C52H87N2O40X + (alpha-D-mannosyl)5-beta-D-mannosyl-diacetylchitobiosyl-L-asparagine (protein)_C52H87N2O40X + (alpha-D-mannosyl)7-beta-D-mannosyl-diacetylchitobiosyl-L-asparagine, isoform C (protein)_C64H107N2O50X + (alpha-D-mannosyl)6-beta-D-mannosyl-diacetylchitobiosyl-L-asparagine (protein)_C58H97N2O45X + 2 (alpha-D-mannosyl)6-beta-D-mannosyl-diacetylchitobiosyl-L-asparagine (protein)_C58H97N2O45X + (alpha-D-mannosyl)7-beta-D-mannosyl-diacetylchitobiosyl-L-asparagine, isoform A (protein)_C64H107N2O50X + (alpha-D-mannosyl)6-beta-D-mannosyl-diacetylchitobiosyl-L-asparagine (protein)_C58H97N2O45X + 13 D-Mannose_C6H12O6 + 2 (alpha-D-mannosyl)5-beta-D-mannosyl-diacetylchitobiosyl-L-asparagine (protein)_C52H87N2O40X  (GolgiApparatus)

490. ISO_713
   GD1a (homo sapiens)_C66H111N4O38FULLRCO + 3 CMP-N-acetylneuraminate_C20H29N4O16P + GM1b (homo sapiens)_C55H95N3O30FULLRCO + GT1b (homo sapiens)_C77H127N5O46FULLRCO => 3 H+_H + GQ1balpha (homo sapiens)_C88H143N6O54FULLRCO + GD1a (homo sapiens)_C66H111N4O38FULLRCO + GT1aalpha (homo sapiens)_C77H127N5O46FULLRCO + 3 CMP_C9H12N3O8P  (GolgiApparatus)

491. Alpha-N-acetylgalactosaminide alpha-2,6-sialyltransferase 3 (ISO_405)
   CMP-N-acetylneuraminate_C20H29N4O16P + GM1b (homo sapiens)_C55H95N3O30FULLRCO => H+_H + GD1a (homo sapiens)_C66H111N4O38FULLRCO + CMP_C9H12N3O8P  (GolgiApparatus)

492. Leukotriene C4 synthase (ISO_160)
   Leukotriene A4_C20H29O3 + Reduced glutathione_C10H16N3O6S => Leukotriene C4_C30H45N3O9S  (endoplasmicReticulum)

493. Gamma-glutamyltransferase 5 (ISO_195), EC 2.3.2.2
   Leukotriene C4_C30H45N3O9S + H2O_H2O <=> Leukotriene D4_C25H39N2O6S + L-Glutamate_C5H8NO4  (endoplasmicReticulum)

494. choline dehydrogenase (FAD acceptor), mitochondrial (ISO_43), EC 1.1.99.1
   Flavin adenine dinucleotide oxidized_C27H31N9O15P2 + Choline_C5H14NO => Betaine aldehyde_C5H12NO + Flavin adenine dinucleotide reduced_C27H33N9O15P2  (mitochondria)

495. ISO_943, EC 2.4.1.130
   (alpha-D-Mannosyl)4-beta-D-mannosyl-diacetylchitobiosyldiphosphodolichol, human liver homolog_C1540H2528N20O420P20 + (alpha-D-Mannosyl)4-beta-D-mannosyl-diacetylchitobiosyldiphosphodolichol, human uterine homolog_C1485H2440N20O420P20 + Dolichyl phosphate D-mannose, human uterine homolog_C1085H1780O90P10 + Dolichyl phosphate D-mannose, human liver homolog_C1140H1868O90P10 => Dolichol phosphate, human liver homolog_C1080H1758O40P10 + Dolichol phosphate, human uterine homolog_C1025H1670O40P10 + (alpha-D-Mannosyl)5-beta-D-mannosyl-diacetylchitobiosyldiphosphodolichol, human uterine homolog_C1545H2540N20O470P20 + (alpha-D-Mannosyl)5-beta-D-mannosyl-diacetylchitobiosyldiphosphodolichol, human liver homolog_C1600H2628N20O470P20 + 2 H+_H  (endoplasmicReticulum)

496. ISO_517, EC 1.1.1.62
   1.5 O2_O2 + 2 Nicotinamide adenine dinucleotide phosphate - reduced_C21H26N7O17P3 + 2 H+_H + Androsterone_C19H30O2 + Estrone_C18H22O2 => 2 Nicotinamide adenine dinucleotide phosphate_C21H25N7O17P3 + Estradiol_C18H24O2 + 2 H2O_H2O + epiandrosterone_C19H28O3  (endoplasmicReticulum)

497. ISO_684
   Pregnenolone_C21H32O2 + Nicotinamide adenine dinucleotide phosphate - reduced_C21H26N7O17P3 + 17alpha-Hydroxypregnenolone + 3 Nicotinamide adenine dinucleotide_C21H26N7O14P2 + Dehydroepiandrosterone_C19H28O2 + 2 H+_H + Nicotinamide adenine dinucleotide - reduced_C21H27N7O14P2 + 2 epiandrosterone_C19H28O3 => 2 H2O_H2O + 2 androstanedione_C19H28O2 + Progesterone_C21H30O2 + Androstenedione_C19H26O2 + Nicotinamide adenine dinucleotide phosphate_C21H25N7O17P3 + Nicotinamide adenine dinucleotide_C21H26N7O14P2 + 3 H+_H + 3 Nicotinamide adenine dinucleotide - reduced_C21H27N7O14P2 + 17alpha-Hydroxyprogesterone  (endoplasmicReticulum)

498. ISO_643, EC 1.14.99.9
   3 O2_O2 + Progesterone_C21H30O2 + Pregnenolone_C21H32O2 + 4 Nicotinamide adenine dinucleotide phosphate - reduced_C21H26N7O17P3 + 17alpha-Hydroxypregnenolone + 4 H+_H + 17alpha-Hydroxyprogesterone => 2 Acetaldehyde_C2H4O + Dehydroepiandrosterone_C19H28O2 + 4 H2O_H2O + Androstenedione_C19H26O2 + 4 Nicotinamide adenine dinucleotide phosphate_C21H25N7O17P3 + 17alpha-Hydroxypregnenolone + 17alpha-Hydroxyprogesterone  (endoplasmicReticulum)

499. ISO_571, EC 1.14.14.1
   4 O2_O2 + 2 Nicotinamide adenine dinucleotide phosphate - reduced_C21H26N7O17P3 + Testosterone_C19H28O2 + Androstenedione_C19H26O2 => 2 Formate_CH1O2 + Estradiol_C18H24O2 + 4 H2O_H2O + Estrone_C18H22O2 + 2 Nicotinamide adenine dinucleotide phosphate_C21H25N7O17P3  (endoplasmicReticulum)

500. ISO_163, EC 1.1.1.62
   Estrone_C18H22O2 + 2 Nicotinamide adenine dinucleotide - reduced_C21H27N7O14P2 + Androstenedione_C19H26O2 + 2 H+_H => Estradiol_C18H24O2 + Testosterone_C19H28O2 + 2 Nicotinamide adenine dinucleotide_C21H26N7O14P2  (endoplasmicReticulum)

501. ISO_543, EC 2.4.1.17
   Testosterone_C19H28O2 + estriol_C18H24O3 + Androsterone_C19H30O2 + 4 UDP-D-glucuronate_C15H19N2O18P2 + 5alpha-Dihydrotestosterone => testosterone glucuronide_C25H36O8 + androsterone glucuronide_C25H38O8 + 5alpha-Dihydrotestosterone glucuronide_C25H38O8 + 4 UDP_C9H11N2O12P2 + 16-Glucuronide-estriol  (endoplasmicReticulum)

502. ISO_624, EC 1.3.99.5
   2 Nicotinamide adenine dinucleotide phosphate - reduced_C21H26N7O17P3 + Testosterone_C19H28O2 + Androstenedione_C19H26O2 + 2 H+_H => androstanedione_C19H28O2 + 2 Nicotinamide adenine dinucleotide phosphate_C21H25N7O17P3 + 5alpha-Dihydrotestosterone  (endoplasmicReticulum)

503. ISO_846, EC 3.2.1.113
   (alpha-D-mannosyl)8-beta-D-mannosyl-diacetylchitobiosyl-L-asparagine (protein)_C70H117N2O55X + glucosyl-(alpha-D-mannosyl)7-beta-D-mannosyl-diacetylchitobiosyl-L-asparagine, isoform C (protein)_C70H117N2O55X + 3 H2O_H2O + (alpha-D-Glucosyl)-(alpha-D-mannosyl)8-beta-D-mannosyl-diacetylchitobiosyl-L-asparagine (protein)_C76H127N2O60X => 3 D-Mannose_C6H12O6 + glucosyl-(alpha-D-mannosyl)7-beta-D-mannosyl-diacetylchitobiosyl-L-asparagine, isoform B (protein)_C70H117N2O55X + glucosyl-(alpha-D-mannosyl)6-beta-D-mannosyl-diacetylchitobiosyl-L-asparagine (protein)_C64H107N2O50X + (alpha-D-mannosyl)7-beta-D-mannosyl-diacetylchitobiosyl-L-asparagine, isoform B (protein)_C64H107N2O50X  (endoplasmicReticulum)

504. mannosyl-oligosaccharide glucosidase, endoplasmic reticulum (ISO_379), EC 3.2.1.106
   (alpha-D-Glucosyl)3-(alpha-D-mannosyl)8-beta-D-mannosyl-diacetylchitobiosyl-L-asparagine (protein)_C88H147N2O70X + H2O_H2O => (alpha-D-Glucosyl)2-(alpha-D-mannosyl)8-beta-D-mannosyl-diacetylchitobiosyl-L-asparagine (protein)_C82H137N2O65X + D-Glucose_C6H12O6  (endoplasmicReticulum)

505. ISO_562, EC 3.6.1.1, 3.1.3.9
   Diphosphate_HO7P2 + Carbamoyl phosphate_CH2NO5P + D-Glucose 6-phosphate_C6H11O9P + 2 H2O_H2O + D-Glucose_C6H12O6 + H+_H => 3 Phosphate_HO4P + CO2_CO2 + D-Glucose 6-phosphate_C6H11O9P + Ammonium_H4N + D-Glucose_C6H12O6 + H+_H  (endoplasmicReticulum)

506. ISO_188, EC 3.1.1.31
   6-phospho-D-glucono-1,5-lactone + D-Glucose 6-phosphate_C6H11O9P + H2O_H2O + Nicotinamide adenine dinucleotide_C21H26N7O14P2 => 6-Phospho-D-gluconate + 6-phospho-D-glucono-1,5-lactone + Nicotinamide adenine dinucleotide - reduced_C21H27N7O14P2 + 2 H+_H  (endoplasmicReticulum)

507. ISO_816
   2 O2_O2 + 27-Hydroxycholesterol + 2 Nicotinamide adenine dinucleotide phosphate - reduced_C21H26N7O17P3 + 25-Hydroxycholesterol + 2 H+_H => 7-alpha,27-Dihydroxycholesterol + 2 H2O_H2O + 2 Nicotinamide adenine dinucleotide phosphate_C21H25N7O17P3 + 7-alpha,25-Dihydroxycholesterol  (endoplasmicReticulum)

508. protein lysine peptidase (endoplasmic reticulum) (ISO_373)
   Protein N6,N6,N6-trimethyl-L-lysine_C3H10X + H2O_H2O => peptide sans lysine_X + N6,N6,N6-Trimethyl-L-lysine_C9H20N2O2  (endoplasmicReticulum)

509. ecgonine methyl esterase (ER) (ISO_372)
   ecgonine methyl ester_C10H17NO3 + H2O_H2O => Methanol_CH4O1 + ecgonine_C9H14NO3 + H+_H  (endoplasmicReticulum)

510. Squalene epoxidase, endoplasmic reticular (NADP) (ISO_265), EC 1.14.99.7
   O2_O2 + Squalene_C30H50 + Nicotinamide adenine dinucleotide phosphate - reduced_C21H26N7O17P3 + H+_H => (S)-Squalene-2,3-epoxide_C30H50O + H2O_H2O + Nicotinamide adenine dinucleotide phosphate_C21H25N7O17P3  (endoplasmicReticulum)

511. lanosterol synthase (ISO_712), EC 5.4.99.7
   (S)-Squalene-2,3-epoxide_C30H50O => Lanosterol_C30H50O  (endoplasmicReticulum)

512. cytochrome P450 lanosterol 14-alpha-demethylase (ISO_2), EC 1.14.14.1
   3 O2_O2 + Lanosterol_C30H50O + 3 Nicotinamide adenine dinucleotide phosphate - reduced_C21H26N7O17P3 + 2 H+_H => Formate_CH1O2 + 4 H2O_H2O + 3 Nicotinamide adenine dinucleotide phosphate_C21H25N7O17P3 + 4,4-dimethylcholesta-8,14,24-trienol  (endoplasmicReticulum)

513. C-14 sterol reductase (ISO_649), EC 1.3.1.70
   Nicotinamide adenine dinucleotide phosphate - reduced_C21H26N7O17P3 + H+_H + 4,4-dimethylcholesta-8,14,24-trienol => 4,4-dimethylzymosterol + Nicotinamide adenine dinucleotide phosphate_C21H25N7O17P3  (endoplasmicReticulum)

514. ISO_69
   4,4-dimethylzymosterol + 4 O2_O2 + 3 Nicotinamide adenine dinucleotide phosphate - reduced_C21H26N7O17P3 + 4-Methylzymosterol intermediate 2_C28H44O + Nicotinamide adenine dinucleotide_C21H26N7O14P2 + 3 H+_H => CO2_CO2 + zymosterol intermediate 2_C27H42O + Nicotinamide adenine dinucleotide - reduced_C21H27N7O14P2 + 4 H2O_H2O + 3 Nicotinamide adenine dinucleotide phosphate_C21H25N7O17P3 + H+_H + 4-Methylzymosterol intermediate 1_C29H46O3  (endoplasmicReticulum)

515. ISO_634, EC 5.3.3.1
   2 O2_O2 + 2 4-Methylzymosterol intermediate 2_C28H44O + 2 Nicotinamide adenine dinucleotide phosphate_C21H25N7O17P3 + 2 Nicotinamide adenine dinucleotide_C21H26N7O14P2 + 2 4-Methylzymosterol intermediate 1_C29H46O3 => 2 Nicotinamide adenine dinucleotide phosphate - reduced_C21H26N7O17P3 + 4 CO2_CO2 + 2 zymosterol intermediate 2_C27H42O + 2 4-Methylzymosterol intermediate 2_C28H44O + 4 H+_H + 2 Nicotinamide adenine dinucleotide - reduced_C21H27N7O14P2  (endoplasmicReticulum)

516. ISO_860
   2 O2_O2 + 2 7alpha-Hydroxycholest-4-en-3-one + Nicotinamide adenine dinucleotide - reduced_C21H27N7O14P2 + Nicotinamide adenine dinucleotide phosphate - reduced_C21H26N7O17P3 + 2 H+_H => 2 H2O_H2O + Nicotinamide adenine dinucleotide phosphate_C21H25N7O17P3 + 2 7alpha,12alpha-Dihydroxycholest-4-en-3-one + Nicotinamide adenine dinucleotide_C21H26N7O14P2  (endoplasmicReticulum)

517. Carboxylesterase (cocaine) (er) (ISO_817), EC 3.1.1.1
   cocaine_C17H21NO4 + H2O_H2O => ecgonine methyl ester_C10H17NO3 + Benzoate_C7H5O2 + H+_H  (endoplasmicReticulum)

518. testicular 17-beta-hydroxysteroid dehydrogenase (ISO_500), EC 1.1.1.62
   Nicotinamide adenine dinucleotide phosphate - reduced_C21H26N7O17P3 + Androstenedione_C19H26O2 + H+_H => Testosterone_C19H28O2 + Nicotinamide adenine dinucleotide phosphate_C21H25N7O17P3  (endoplasmicReticulum)

519. cytochrome P450, family 7, subfamily A, polypeptide 1 (ISO_781), EC 1.14.13.17
   O2_O2 + Cholesterol_C27H46O + Nicotinamide adenine dinucleotide phosphate - reduced_C21H26N7O17P3 + H+_H => 7 alpha-Hydroxycholesterol_C27H46O2 + H2O_H2O + Nicotinamide adenine dinucleotide phosphate_C21H25N7O17P3  (endoplasmicReticulum)

520. ISO_770, EC 3.6.1.43
   Dolichol diphosphate, human liver homolog_C1080H1758O70P20 + 2 H2O_H2O + Dolichol diphosphate, human uterine homolog_C1025H1670O70P20 => Dolichol phosphate, human liver homolog_C1080H1758O40P10 + 2 Phosphate_HO4P + Dolichol phosphate, human uterine homolog_C1025H1670O40P10 + 2 H+_H  (endoplasmicReticulum)

521. ISO_819, EC 1.3.1.21
   2 Nicotinamide adenine dinucleotide phosphate - reduced_C21H26N7O17P3 + 7-Dehydrodesmosterol + 7-Dehydrocholesterol + 2 H+_H => Desmosterol_C27H44O + Cholesterol_C27H46O + 2 Nicotinamide adenine dinucleotide phosphate_C21H25N7O17P3  (endoplasmicReticulum)

522. cholesterol 25-hydroxylase (ISO_147)
   O2_O2 + Cholesterol_C27H46O + Nicotinamide adenine dinucleotide phosphate - reduced_C21H26N7O17P3 + H+_H => H2O_H2O + 25-Hydroxycholesterol + Nicotinamide adenine dinucleotide phosphate_C21H25N7O17P3  (endoplasmicReticulum)

523. ISO_763, EC 4.1.2.27
   Sphingosine 1-phosphate_C18H37NO5P + Sphinganine 1-phosphate_C18H39NO5P + H2O_H2O => Hexadecanoate (n-C16:0)_C16H31O2 + 2 Ethanolamine phosphate_C2H7NO4P + Hexadecanal_C16H32O + H+_H  (endoplasmicReticulum)

524. _11-beta-hydroxysteroid dehydrogenase type 1 (ISO_412)
   Nicotinamide adenine dinucleotide phosphate - reduced_C21H26N7O17P3 + H+_H + Cortisone_C21H28O5 <=> Cortisol_C21H30O5 + Nicotinamide adenine dinucleotide phosphate_C21H25N7O17P3  (endoplasmicReticulum)

525. _11-beta-hydroxysteroid dehydrogenase type 2 (ISO_838)
   Nicotinamide adenine dinucleotide - reduced_C21H27N7O14P2 + H+_H + Cortisone_C21H28O5 <=> Cortisol_C21H30O5 + Nicotinamide adenine dinucleotide_C21H26N7O14P2  (endoplasmicReticulum)

526. oxysterol 7-alpha-hydroxylase (ISO_628)
   O2_O2 + 24-Hydroxycholesterol + Nicotinamide adenine dinucleotide phosphate - reduced_C21H26N7O17P3 + H+_H => H2O_H2O + Nicotinamide adenine dinucleotide phosphate_C21H25N7O17P3 + 7-alpha,24(S)-Dihydroxycholesterol  (endoplasmicReticulum)

527. ISO_909
   2 H2O_H2O + glycophosphatidylinositol (GPI)-anchored protein_C55H106N4O38P4FULLRCO2FULLR2CO2X + (phosphoethanolaminyl-dimannosyl),(phosphoethanolaminyl)-mannosyl-glucosaminyl-acylphosphatidylinositol_C53H100N3O35P3FULLRCO2FULLR2CO2X => 2 Hexadecanoate (n-C16:0)_C16H31O2 + deacylated-(phosphoethanolaminyl-dimannosyl),(phosphoethanolaminyl)-mannosyl-glucosaminyl-acylphosphatidylinositol_C37H70N3O34P3FULLRCO2FULLR2CO2X + deacylated-glycophosphatidylinositol (GPI)-anchored protein_C39H76N4O37P4FULLRCO2FULLR2CO2X + 2 H+_H  (endoplasmicReticulum)

528. ISO_319, EC 1.3.3.2
   5alpha-Cholest-7-en-3beta-ol + 2 O2_O2 + Cholesta-7,24-dien-3beta-ol_C27H44O + 2 Nicotinamide adenine dinucleotide phosphate - reduced_C21H26N7O17P3 + 2 H+_H => 4 H2O_H2O + 7-Dehydrodesmosterol + 2 Nicotinamide adenine dinucleotide phosphate_C21H25N7O17P3 + 7-Dehydrocholesterol  (endoplasmicReticulum)

529. Squalene synthase (ISO_141), EC 2.5.1.21
   2 Farnesyl diphosphate_C15H25O7P2 + Nicotinamide adenine dinucleotide phosphate - reduced_C21H26N7O17P3 + H+_H => 2 Diphosphate_HO7P2 + Squalene_C30H50 + Nicotinamide adenine dinucleotide phosphate_C21H25N7O17P3  (endoplasmicReticulum)

530. cytochrome P450, family 46, subfamily A, polypeptide 1 (ISO_59)
   O2_O2 + Cholesterol_C27H46O + Nicotinamide adenine dinucleotide phosphate - reduced_C21H26N7O17P3 + H+_H => 24-Hydroxycholesterol + H2O_H2O + Nicotinamide adenine dinucleotide phosphate_C21H25N7O17P3  (endoplasmicReticulum)

531. ISO_393
   Desmosterol_C27H44O + zymosterol_C27H44O + 3 Flavin adenine dinucleotide reduced_C27H33N9O15P2 + Cholesta-7,24-dien-3beta-ol_C27H44O => 5alpha-Cholest-7-en-3beta-ol + 3 Flavin adenine dinucleotide oxidized_C27H31N9O15P2 + Cholesterol_C27H46O + Zymostenol_C27H46O  (endoplasmicReticulum)

532. ISO_633, EC 5.3.3.5
   zymosterol_C27H44O + Zymostenol_C27H46O => 5alpha-Cholest-7-en-3beta-ol + Cholesta-7,24-dien-3beta-ol_C27H44O  (endoplasmicReticulum)

533. ISO_193
   2 7 alpha-Hydroxycholesterol_C27H46O2 + Nicotinamide adenine dinucleotide phosphate_C21H25N7O17P3 + Nicotinamide adenine dinucleotide_C21H26N7O14P2 => 2 7alpha-Hydroxycholest-4-en-3-one + Nicotinamide adenine dinucleotide - reduced_C21H27N7O14P2 + Nicotinamide adenine dinucleotide phosphate - reduced_C21H26N7O17P3 + 2 H+_H  (endoplasmicReticulum)

534. ISO_152, EC 1.1.1.38, 1.1.1.40
   2 L-Malate_C4H4O5 + Nicotinamide adenine dinucleotide_C21H26N7O14P2 + Nicotinamide adenine dinucleotide phosphate_C21H25N7O17P3 => 2 CO2_CO2 + 2 Pyruvate_C3H3O3 + Nicotinamide adenine dinucleotide phosphate - reduced_C21H26N7O17P3 + Nicotinamide adenine dinucleotide - reduced_C21H27N7O14P2  (mitochondria)

535. pyruvate carboxylase (ISO_821), EC 6.4.1.1
   Bicarbonate_CHO3 + ATP_C10H12N5O13P3 + Pyruvate_C3H3O3 => Oxaloacetate_C4H2O5 + Phosphate_HO4P + ADP_C10H12N5O10P2 + H+_H  (mitochondria)

536. Thromboxane-A synthase (ISO_77), EC 5.3.99.5
   Prostaglandin H2_C20H31O5 => Thromboxane A2_C20H31O5  (endoplasmicReticulum)

537. alkylglycerone phosphate synthase (ISO_45), EC 2.5.1.26
   hydroxy alkyl chain_C2H5OFULLR + acyl-dihydroxyacetone phosphate_C3H4O6PFULLRCO => 1-alkyldihydroxyacetone phosphate_C3H4O6PFULLRC2H4 + R total_CO2FULLR + H+_H  (peroxisome)

538. Ceramide glucosyltransferase (ISO_638), EC 2.4.1.80
   UDPglucose_C15H22N2O17P2 + ceramide (homo sapiens)_C18H36NO2FULLRCO => UDP_C9H11N2O12P2 + H+_H + glucocerebroside (homo sapiens)_C24H46NO7FULLRCO  (endoplasmicReticulum)

539. Fe(III) reduction (ascorbate) (ISO_116)
   2 Fe3+_Fe + L-Ascorbate_C6H8O6 => 2 H+_H + Dehydroascorbate_C6H6O6 + 2 Fe2+_Fe  (extraorganism)

540. superoxide dismutase, extracellular (ISO_316), EC 1.15.1.1
   2 H+_H + 2 Superoxide anion_O2 => O2_O2 + Hydrogen peroxide_H2O2  (extraorganism)

541. glutathione peroxidase (e) (ISO_929), EC 1.11.1.9
   2 Reduced glutathione_C10H16N3O6S + Hydrogen peroxide_H2O2 <=> Oxidized glutathione_C20H30N6O12S2 + 2 H2O_H2O  (extraorganism)

542. ISO_71, EC 3.6.1.5
   ATP_C10H12N5O13P3 + ADP_C10H12N5O10P2 + 3 H2O_H2O => 2 AMP_C10H12N5O7P + 3 H+_H + 3 Phosphate_HO4P  (extraorganism)

543. ISO_544, EC 3.1.3.5
   GMP_C10H12N5O8P + CMP_C9H12N3O8P + AMP_C10H12N5O7P + 4 H2O_H2O + UMP_C9H11N2O9P => Uridine_C9H12N2O6 + 4 Phosphate_HO4P + Cytidine_C9H13N3O5 + Adenosine_C10H13N5O4 + Guanosine_C10H13N5O5  (extraorganism)

544. ISO_805, EC 3.6.1.15, 3.6.1.6
   UTP_C9H11N2O15P3 + UDP_C9H11N2O12P2 + IDP_C10H11N4O11P2 + GDP_C10H12N5O11P2 + 5 H2O_H2O + GTP_C10H12N5O14P3 => GMP_C10H12N5O8P + UDP_C9H11N2O12P2 + IMP_C10H11N4O8P + UMP_C9H11N2O9P + 5 H+_H + 5 Phosphate_HO4P + GDP_C10H12N5O11P2  (extraorganism)

545. b-galactosidase, extracellular (ISO_389), EC 3.2.1.23
   Lactose_C12H22O11 + H2O_H2O => D-Galactose_C6H12O6 + D-Glucose_C6H12O6  (extraorganism)

546. Platelet-activating factor acetylhydrolase (ISO_739), EC 3.1.1.47
   1-alkyl 2-acteylglycerol 3-phosphocholine (homo sapiens)_C11H23O4NPFULLRCO2 + H2O_H2O => Acetate_C2H3O2 + H+_H + 1-alkyl 2-lysoglycerol 3-phosphocholine_C10H21O5NPFULLR  (extraorganism)

547. ISO_178, EC 3.2.1.26, 3.2.1.10
   starch, structure 2 (1,6-{2[1,4-Glc], [1,4-Glc]})_C18H32O16 + Sucrose_C12H22O11 + glycogen, structure 4 (glycogenin-1,6-{2[1,4-Glc], [1,4-Glc]})_C18H31O16X + 3 H2O_H2O => glycogen, structure 5 (glycogenin-2[1,4-Glc])_C12H21O11X + D-Fructose_C6H12O6 + Maltose_C12H22O11 + 3 D-Glucose_C6H12O6  (extraorganism)

548. ISO_853, EC 3.2.1.26, 3.2.1.3, 3.2.1.20
   Sucrose_C12H22O11 + Maltose_C12H22O11 + 4 H2O_H2O + glycogen, structure 5 (glycogenin-2[1,4-Glc])_C12H21O11X + Maltotriose_C18H32O16 => Tyr-194 of apo-glycogenin protein (primer for glycogen synthesis)_XOH + 2 Maltose_C12H22O11 + 4 D-Glucose_C6H12O6 + D-Fructose_C6H12O6  (extraorganism)

549. alpha,alpha-trehalase (ISO_417), EC 3.2.1.28
   Trehalose_C12H22O11 + H2O_H2O => 2 D-Glucose_C6H12O6  (extraorganism)

550. lipase (ISO_235), EC 3.1.1.3
   triacylglycerol (homo sapiens)_C3H5FULLRCO2FULLR2CO2FULLR3CO2 + H2O_H2O => H+_H + R total 3 position_CO2FULLR3 + diacylglycerol (homo sapiens)_C3H6OFULLRCO2FULLR2CO2  (extraorganism)

551. ISO_761, EC 3.1.1.3, 3.1.1.23
   monoacylglycerol 2 (homo sapiens)_C3H7O2FULLR2CO2 + diacylglycerol (homo sapiens)_C3H6OFULLRCO2FULLR2CO2 + triacylglycerol (homo sapiens)_C3H5FULLRCO2FULLR2CO2FULLR3CO2 + 3 H2O_H2O => 3 H+_H + R total 3 position_CO2FULLR3 + monoacylglycerol 2 (homo sapiens)_C3H7O2FULLR2CO2 + diacylglycerol (homo sapiens)_C3H6OFULLRCO2FULLR2CO2 + Glycerol_C3H8O3 + R total_CO2FULLR + R total 2 position_CO2FULLR2  (extraorganism)

552. ISO_436, EC 3.2.1.1
   16 H2O_H2O + starch, structure 1 (1,6-{7[1,4-Glc], 4[1,4-Glc]})_C66H112O56 + glycogen, structure 2 (glycogenin-1,6-{7[1,4-Glc], 4[1,4-Glc]})_C66H111O56X => 16 D-Glucose_C6H12O6 + starch, structure 2 (1,6-{2[1,4-Glc], [1,4-Glc]})_C18H32O16 + glycogen, structure 4 (glycogenin-1,6-{2[1,4-Glc], [1,4-Glc]})_C18H31O16X  (extraorganism)

553. phospholipase (ISO_200)
   phosphatidylglycerol (homo sapiens)_C6H12O6PFULLRCO2FULLR2CO2 + H2O_H2O => H+_H + 1 acyl phosphoglycerol_C6H13O7PFULLRCO2 + R total 2 position_CO2FULLR2  (extraorganism)

554. ISO_809, EC 3.2.1.51
   2 H2O_H2O + keratan sulfate I_C247H393N17O213S12X + PA6_C90H145N6O65X => keratan sulfate I, degradation product 1_C241H383N17O209S12X + 2 L-Fucose_C6H12O5 + de-Fuc form of PA6_C84H135N6O61X  (extraorganism)

555. Acetylcholinesterase (ISO_165), EC 3.1.1.7
   H2O_H2O + Acetylcholine_C7H16NO2 => H+_H + Acetate_C2H3O2 + Choline_C5H14NO  (extraorganism)

556. phospholipase A2 (ISO_105), EC 3.1.1.4
   Phosphatidylcholine (homo sapiens)_C8H18NO4PFULLRCO2FULLR2CO2 + H2O_H2O => lysophosphatidylcholine (homo sapiens)_C8H19NO5PFULLRCO2 + H+_H + R total 2 position_CO2FULLR2  (extraorganism)

557. L-Proline,2-oxoglutarate:oxygen oxidoreductase (4-hydroxylating) (ER) (ISO_120), EC 1.14.11.2
   O2_O2 + 2-Oxoglutarate + L-Proline_C5H9NO2 => trans-4-Hydroxy-L-proline_C5H9NO3 + CO2_CO2 + Succinate_C4H4O4  (endoplasmicReticulum)

558. Arachidonate 12-lipoxygenase (ISO_308), EC 1.13.11.31
   arachidonic acid_C20H31O2 + O2_O2 => 12-Hydroperoxyeicosa-5,8,10,14-tetraenoate  (cytosol)

559. UDP-glucuronosyltransferase 1-10 precursor, microsomal (ISO_678), EC 2.4.1.17
   estriol_C18H24O3 + UDP-D-glucuronate_C15H19N2O18P2 => UDP_C9H11N2O12P2 + 16-Glucuronide-estriol  (endoplasmicReticulum)

560. UDP-xylose:protein xylosyltransferase, endoplasmic reticulum (ISO_42), EC 2.4.2.26
   protein-linked serine residue (glycosaminoglycan attachment site)_XH + UDP-D-xylose_C14H20N2O16P2 => Xyl-L-Ser (protein)_C5H9O4X + UDP_C9H11N2O12P2 + H+_H  (endoplasmicReticulum)

561. Phytanoyl-CoA dioxygenase, peroxisomal (ISO_296), EC 1.14.11.18
   O2_O2 + phytanyl coa_C41H70N7O17P3S + 2-Oxoglutarate => CO2_CO2 + Succinate_C4H4O4 + 2-Hydroxyphytanoyl-CoA  (peroxisome)

562. ISO_171, EC 2.1.1.37
   2 DNA_C10H17O8PR2 + S-Adenosyl-L-methionine_C15H23N6O5S + Se-Adenosylselenomethionine_C15H23N6O5Se => 2 DNA 5-methylcytosine_C11H19O8PR2 + 2 H+_H + Se-Adenosylselenohomocysteine_C14H20N6O5Se + S-Adenosyl-L-homocysteine_C14H20N6O5S  (nucleus)

563. ISO_680, EC 2.7.1.74
   2 Deoxycytidine_C9H13N3O4 + UTP_C9H11N2O15P3 + ATP_C10H12N5O13P3 <=> 2 H+_H + UDP_C9H11N2O12P2 + ADP_C10H12N5O10P2 + 2 dCMP_C9H12N3O7P  (nucleus)

564. ISO_822, EC 2.7.7.1, 2.7.7.18
   Nicotinate D-ribonucleotide_C11H12NO9P + 2 H+_H + 2 ATP_C10H12N5O13P3 + NMN_C11H14N2O8P => Deamino-NAD+_C21H24N6O15P2 + 2 Diphosphate_HO7P2 + Nicotinamide adenine dinucleotide_C21H26N7O14P2  (nucleus)

565. aconitase (ISO_445), EC 4.2.1.3
   Citrate_C6H5O7 <=> Isocitrate_C6H5O7  (cytosol)

566. mevalonate kinase (atp) (ISO_329), EC 2.7.1.36
   ATP_C10H12N5O13P3 + (R)-Mevalonate_C6H11O4 => (R)-5-Phosphomevalonate_C6H10O7P + H+_H + ADP_C10H12N5O10P2  (peroxisome)

567. phosphomevalonate kinase (ISO_740), EC 2.7.4.2
   ATP_C10H12N5O13P3 + (R)-5-Phosphomevalonate_C6H10O7P => (R)-5-Diphosphomevalonate_C6H10O10P2 + ADP_C10H12N5O10P2  (peroxisome)

568. diphosphomevalonate decarboxylase (ISO_776), EC 4.1.1.33
   (R)-5-Diphosphomevalonate_C6H10O10P2 + ATP_C10H12N5O13P3 => CO2_CO2 + Phosphate_HO4P + ADP_C10H12N5O10P2 + Isopentenyl diphosphate_C5H9O7P2  (peroxisome)

569. UDP-glucuronosyltransferase 1-10 precursor, microsomal (ISO_803), EC 2.4.1.17
   UDP-D-glucuronate_C15H19N2O18P2 + Androsterone_C19H30O2 => androsterone glucuronide_C25H38O8 + UDP_C9H11N2O12P2  (endoplasmicReticulum)

570. ISO_617
   Flavin adenine dinucleotide oxidized_C27H31N9O15P2 + 2 dihydroceramide (homo sapiens)_C18H38NO2FULLRCO + Nicotinamide adenine dinucleotide phosphate_C21H25N7O17P3 => Flavin adenine dinucleotide reduced_C27H33N9O15P2 + 2 ceramide (homo sapiens)_C18H36NO2FULLRCO + H+_H + Nicotinamide adenine dinucleotide phosphate - reduced_C21H26N7O17P3  (cytosol)

571. _3-mercaptopyruvate sulfurtransferase (ISO_483), EC 2.8.1.2
   Hydrogen cyanide_CHN + Mercaptopyruvate_C3H3O3S => Pyruvate_C3H3O3 + Thiocyanate_CNS + H+_H  (cytosol)

572. ISO_170
   (alpha-D-Mannosyl)8-beta-D-mannosyl-diacetylchitobiosyldiphosphodolichol, human liver homolog_C1780H2928N20O620P20 + Dolichyl beta-D-glucosyl phosphate, human liver homolog_C1140H1868O90P10 + Dolichyl beta-D-glucosyl phosphate, human uterine homolog_C1085H1780O90P10 + (alpha-D-Mannosyl)8-beta-D-mannosyl-diacetylchitobiosyldiphosphodolichol, human uterine homolog_C1725H2840N20O620P20 => Dolichol phosphate, human liver homolog_C1080H1758O40P10 + Dolichol phosphate, human uterine homolog_C1025H1670O40P10 + alpha-D-Glucosyl-(alpha-D-mannosyl)8-beta-D-mannosyl-diacetylchitobiosyldiphosphodolichol, human uterine homolog_C1785H2940N20O670P20 + alpha-D-Glucosyl-(alpha-D-mannosyl)8-beta-D-mannosyl-diacetylchitobiosyldiphosphodolichol, human liver homolog_C1840H3028N20O670P20 + 2 H+_H  (endoplasmicReticulum)

573. ISO_700
   Dolichyl beta-D-glucosyl phosphate, human liver homolog_C1140H1868O90P10 + Dolichyl beta-D-glucosyl phosphate, human uterine homolog_C1085H1780O90P10 + alpha-D-Glucosyl-(alpha-D-mannosyl)8-beta-D-mannosyl-diacetylchitobiosyldiphosphodolichol, human uterine homolog_C1785H2940N20O670P20 + alpha-D-Glucosyl-(alpha-D-mannosyl)8-beta-D-mannosyl-diacetylchitobiosyldiphosphodolichol, human liver homolog_C1840H3028N20O670P20 => Dolichol phosphate, human liver homolog_C1080H1758O40P10 + (alpha-D-Glucosyl)2-(alpha-D-mannosyl)8-beta-D-mannosyl-diacetylchitobiosyldiphosphodolichol, human uterine homolog_C1845H3040N20O720P20 + (alpha-D-Glucosyl)2-(alpha-D-mannosyl)8-beta-D-mannosyl-diacetylchitobiosyldiphosphodolichol, human liver homolog_C1900H3128N20O720P20 + Dolichol phosphate, human uterine homolog_C1025H1670O40P10 + 2 H+_H  (endoplasmicReticulum)